One subsystem of model_3HP (SysBioChalmers/workshops), a genome-scale metabolic model of Saccharomyces cerevisiae S288C: 32 reactions and 18 genes.

1. adenosylmethionine decarboxylase, EC 4.1.1.50
   H+ + S-adenosyl-L-methionine => CO2 + S-adenosylmethioninamine  (cytoplasm)
   Genes: SPE2

2. spermidine synthase, EC 2.5.1.16
   putrescine + S-adenosylmethioninamine => 5'-S-methyl-5'-thioadenosine + H+ + spermidine  (cytoplasm)
   Genes: SPE3

3. spermine synthase, EC 2.5.1.22
   S-adenosylmethioninamine + spermidine => 5'-S-methyl-5'-thioadenosine + H+ + spermine  (cytoplasm)
   Genes: SPE4

4. poylamine oxidase, EC 1.5.3.17
   H2O + oxygen + spermine => 3-aminopropanal + hydrogen peroxide + spermidine  (cytoplasm)
   Genes: FMS1

5. aldehyde dehydrogenase (acetylaldehyde, NAD), EC 1.2.1.5
   acetaldehyde + H2O + NAD => acetate + 2 H+ + NADH  (mitochondrion)
   Genes: ALD4

6. aldehyde dehydrogenase (acetylaldehyde, NADP), EC 1.2.1.5
   acetaldehyde + H2O + NADP(+) => acetate + 2 H+ + NADPH  (mitochondrion)
   Genes: ALD5 or ALD4

7. aldehyde dehydrogenase (indole-3-acetaldehyde, NAD), EC 1.2.1.5
   H2O + indol-3-ylacetaldehyde + NAD => 2 H+ + indole-3-acetate + NADH  (mitochondrion)
   Genes: ALD4

8. aldehyde dehydrogenase (indole-3-acetaldehyde, NADP), EC 1.2.1.5
   H2O + indol-3-ylacetaldehyde + NADP(+) => 2 H+ + indole-3-acetate + NADPH  (mitochondrion)
   Genes: ALD5 or ALD4

9. Aminobutyraldehyde dehydrogenase, EC 1.2.1.5
   4-aminobutanal + H2O + NAD => gamma-aminobutyrate + 2 H+ + NADH  (mitochondrion)
   Genes: ALD4

10. arginase, EC 3.5.3.1
   H2O + L-arginine => ornithine + urea  (cytoplasm)
   Genes: CAR1

11. ornithine decarboxylase, EC 4.1.1.17
   H+ + ornithine => CO2 + putrescine  (cytoplasm)
   Genes: SPE1

12. ornithine transaminase, EC 2.6.1.13
   2-oxoglutarate + ornithine => L-glutamate + L-glutamic 5-semialdehyde  (cytoplasm)
   Genes: CAR2

13. aspartate transaminase, EC 2.6.1.1
   2-oxoglutarate + L-aspartate <=> L-glutamate + oxaloacetate  (cytoplasm)
   Genes: AAT2

14. glutamate 5-kinase, EC 2.7.2.11
   ATP + L-glutamate => ADP + L-gamma-glutamyl phosphate  (cytoplasm)
   Genes: PRO1

15. glutamate-5-semialdehyde dehydrogenase, EC 1.2.1.41
   H+ + L-gamma-glutamyl phosphate + NADPH => L-glutamic 5-semialdehyde + NADP(+) + phosphate  (cytoplasm)
   Genes: PRO2

16. aldehyde dehydrogenase (acetaldehyde, NADP), EC 1.2.1.4
   acetaldehyde + H2O + NADP(+) => acetate + 2 H+ + NADPH  (cytoplasm)
   Genes: ALD6

17. aldehyde dehydrogenase (indole-3-acetaldehyde, NADP), EC 1.2.1.4
   H2O + indol-3-ylacetaldehyde + NADP(+) => 2 H+ + indole-3-acetate + NADPH  (cytoplasm)
   Genes: ALD6

18. cytosine deaminase, EC 3.5.4.1
   cytosine + H+ + H2O => ammonium + uracil  (cytoplasm)
   Genes: FCY1

19. L-1-pyrroline-3-hydroxy-5-carboxylate dehydrogenase, EC 1.2.1.88
   1-pyrroline-3-hydroxy-5-carboxylic acid + 2 H2O + NAD <=> erythro-4-hydroxy-L-glutamic acid + H+ + NADH  (mitochondrion)
   Genes: PUT2

20. L-4-hydroxyglutamate semialdehyde dehydrogenase, EC 1.2.1.88
   H2O + L-4-hydroxyglutamic semialdehyde + NAD <=> erythro-4-hydroxy-L-glutamic acid + 2 H+ + NADH  (mitochondrion)
   Genes: PUT2

21. L-erythro-4-hydroxyglutamate:2-oxoglutarate aminotransferase, EC 2.6.1.1
   2-oxoglutarate + erythro-4-hydroxy-L-glutamic acid => 4-hydroxy-2-oxoglutarate + L-glutamate  (mitochondrion)
   Genes: AAT1

22. 1-pyrroline-5-carboxylate dehydrogenase, EC 1.2.1.88
   1-pyrroline-5-carboxylate + 2 H2O + NAD <=> H+ + L-glutamate + NADH  (mitochondrion)
   Genes: PUT2

23. aspartate transaminase, EC 2.6.1.1
   L-glutamate + oxaloacetate => 2-oxoglutarate + L-aspartate  (mitochondrion)
   Genes: AAT1

24. L-erythro-4-hydroxyglutamate:2-oxoglutarate aminotransferase, EC 2.6.1.1
   2-oxoglutarate + erythro-4-hydroxy-L-glutamic acid => 4-hydroxy-2-oxoglutarate + L-glutamate  (cytoplasm)
   Genes: AAT2

25. L-hydroxyproline reductase (NADP), EC 1.5.1.2
   1-pyrroline-3-hydroxy-5-carboxylic acid + 2 H+ + NADPH => L-proline + NADP(+)  (cytoplasm)
   Genes: PRO3

26. poylamine oxidase, EC 1.5.3.17
   H2O + N(1)-acetylspermine + oxygen => 3-aminopropanal + hydrogen peroxide + N(1)-acetylspermidine  (cytoplasm)
   Genes: FMS1

27. polyamine oxidase, EC 1.5.3.17
   H2O + N(1)-acetylspermidine + oxygen => 3-aminopropanal + hydrogen peroxide + N-acetylputrescine  (cytoplasm)
   Genes: FMS1

28. proline oxidase (NAD), EC 1.5.5.2
   FAD + L-proline => 1-pyrroline-5-carboxylate + FADH2  (mitochondrion)
   Genes: PUT1

29. pyrroline-5-carboxylate reductase, EC 1.5.1.2
   1-pyrroline-5-carboxylate + 2 H+ + NADPH => L-proline + NADP(+)  (cytoplasm)
   Genes: PRO3

30. aspartate transaminase, EC 2.6.1.1
   2-oxoglutarate + L-aspartate <=> L-glutamate + oxaloacetate  (peroxisome)
   Genes: AAT2

31. tyrosine transaminase, EC 2.6.1.1
   3-(4-hydroxyphenyl)pyruvate + L-glutamate => 2-oxoglutarate + L-tyrosine  (peroxisome)
   Genes: AAT2

32. L-erythro-4-hydroxyglutamate:2-oxoglutarate aminotransferase, EC 2.6.1.1
   2-oxoglutarate + erythro-4-hydroxy-L-glutamic acid => 4-hydroxy-2-oxoglutarate + L-glutamate  (peroxisome)
   Genes: AAT2

Subsystem: Arginine and proline metabolism